Histidine metabolism in Brevibacillus brevis (strain 47 / JCM 6285 / NBRC 100599)
Subsystem of Path2Models BMID000000140678, a genome-scale metabolic model of Brevibacillus brevis (strain 47 / JCM 6285 / NBRC 100599). It holds 19 reactions and 38 genes.
The model assigns no subsystems; reactions are grouped by the KEGG pathway of their KEGG reaction, so a group may be only a fragment of its pathway. Arrows are two-way because the pipeline did not curate directions.

1. 4-imidazolone-5-propanoate amidohydrolase, EC 3.5.2.7
   H(+) + H2O + 4-Imidazolone-5-propanoate ⇌ H(+) + N-formimidoyl-L-glutamate(1-)  (intracellular)
   Genes: BBR47_42290 or MetaCyc_GHYS_4385_MONOMER

2. N-Formimino-L-glutamate formiminohydrolase, EC 3.5.3.8
   H2O + N-formimidoyl-L-glutamate(1-) ⇌ formamide + L-glutamate  (intracellular)
   Genes: BBR47_39770 or MetaCyc_GHYS_4113_MONOMER

3. 5-Amino-2-oxopentanoate:2-oxoglutarate aminotransferase, EC 2.6.1.9
   3-(imidazol-4-yl)-2-oxopropyl phosphate(2-) + L-glutamate ⇌ L-histidinol phosphate(1-) + 2-oxoglutarate  (intracellular)
   Genes: BBR47_24790 or MetaCyc_GHYS_2604_MONOMER

4. R00270
   H(+) + H2O + 4-oxoglutaramate ⇌ H(+) + NH4(+) + 2-oxoglutarate  (intracellular)

5. L-histidine ammonia-lyase (urocanate-forming), EC 4.3.1.3
   NH4(+) + trans-urocanate ⇌ L-histidine zwitterion  (intracellular)
   Genes: BBR47_21400 or MetaCyc_GHYS_2263_MONOMER

6. L-histidinal:NAD+ oxidoreductase, EC 1.1.1.23
   H2O + L-histidinal + NAD(+) ⇌ 2 H(+) + NADH(2-) + L-histidine zwitterion  (intracellular)
   Genes: BBR47_52700 or MetaCyc_GHYS_5442_MONOMER

7. Imidazole acetaldehyde:NAD+ oxidoreductase, EC 1.2.1.3
   2 H(+) + NADH(2-) + imidazole-4-acetate ⇌ imidazole-4-acetaldehyde + H2O + NAD(+)  (intracellular)
   Genes: BBR47_31150 or BBR47_43520 or BBR47_45610 or BBR47_56550 or MetaCyc_GHYS_3103_MONOMER or MetaCyc_GHYS_3243_MONOMER or MetaCyc_GHYS_4967_MONOMER or MetaCyc_GHYS_5828_MONOMER

8. L-Histidinol:NAD+ oxidoreductase, EC 1.1.1.23
   H(+) + NADH(2-) + L-histidinal ⇌ L-histidinol(1+) + NAD(+)  (intracellular)
   Genes: BBR47_52700 or MetaCyc_GHYS_5442_MONOMER

9. L-Histidinol-phosphate phosphohydrolase, EC 3.1.3.15
   L-histidinol(1+) + phosphate ⇌ L-histidinol phosphate(1-) + H2O  (intracellular)
   Genes: BBR47_00270 or MetaCyc_GHYS_4540_MONOMER or MetaCyc_GHYS_56_MONOMER

10. N-Methylhistamine:oxygen oxidoreductase (deaminating) (copper-containing), EC 1.4.3.4
   H2O + N(tele)-methylhistaminium + dioxygen ⇌ NH4(+) + hydrogen peroxide + 1-methylimidazole-4-acetaldehyde  (intracellular)
   Genes: BBR47_39680

11. R04558, EC 2.4.2.-, 4.1.3.-
   H(+) + D-erythro-1-(imidazol-4-yl)glycerol 3-phosphate(2-) + 5-amino-1-(5-phospho-D-ribosyl)imidazole-4-carboxamide(2-) + L-glutamate ⇌ 5-[(5-phospho-1-deoxy-D-ribulos-1-ylimino)methylamino]-1-(5-phospho-D-ribosyl)imidazole-4-carboxamide + L-glutamine zwitterion  (intracellular)
   Genes: BBR47_52660 or BBR47_52680 or MetaCyc_GHYS_5438_MONOMER or MetaCyc_GHYS_5440_MONOMER

12. N-(5'-Phospho-D-ribosylformimino)-5-amino-1- (5''-phospho-D-ribosyl)-4-imidazolecarboxamide ketol-isomerase, EC 5.3.1.16
   1-(5-phospho-D-ribosyl)-5-[(5-phospho-D-ribosylamino)methylideneamino]imidazole-4-carboxamide(4-) ⇌ 5-[(5-phospho-1-deoxy-D-ribulos-1-ylimino)methylamino]-1-(5-phospho-D-ribosyl)imidazole-4-carboxamide  (intracellular)
   Genes: BBR47_52670 or MetaCyc_GHYS_5439_MONOMER

13. 5-Formiminotetrahydrofolate:L-glutamate N-formiminotransferase, EC 2.1.2.5, 4.3.1.4
   L-glutamate + 5-formimidoyltetrahydrofolate(2-) ⇌ N-formimidoyl-L-glutamate(1-) + (6S)-5,6,7,8-tetrahydrofolate  (intracellular)
   Genes: BBR47_39770

14. 4,5-Dihydro-4-oxo-5-imidazolepropanoate hydro-lyase, EC 4.2.1.49
   H(+) + 4-Imidazolone-5-propanoate ⇌ H(+) + H2O + trans-urocanate  (intracellular)
   Genes: BBR47_42300 or MetaCyc_GHYS_4386_MONOMER

15. 1-(5-phospho-D-ribosyl)-ATP:diphosphate phospho-alpha-D-ribosyl-transferase, EC 2.4.2.17
   ATP + 5-phosphoribosyl diphosphate ⇌ diphosphate(3-) + 1-(5-phospho-D-ribosyl)-ATP  (intracellular)
   Genes: BBR47_52710 or BBR47_52720 or MetaCyc_GHYS_5444_MONOMER or MetaCyc_GHYS_5443_MONOMER

16. Phosphoribosyl-ATP pyrophosphohydrolase, EC 3.6.1.31
   H(+) + diphosphate(3-) + 1-(5-phosphoribosyl)-5'-AMP ⇌ 1-(5-phospho-D-ribosyl)-ATP + H2O  (intracellular)
   Genes: BBR47_52650 or MetaCyc_GHYS_5437_MONOMER

17. D-erythro-1-(Imidazol-4-yl)glycerol 3-phosphate hydro-lyase, EC 4.2.1.19
   3-(imidazol-4-yl)-2-oxopropyl phosphate(2-) + H2O ⇌ D-erythro-1-(imidazol-4-yl)glycerol 3-phosphate(2-)  (intracellular)
   Genes: BBR47_52690 or MetaCyc_GHYS_5441_MONOMER

18. 1-(5-phospho-D-ribosyl)-AMP 1,6-hydrolase, EC 3.5.4.19
   1-(5-phospho-D-ribosyl)-5-[(5-phospho-D-ribosylamino)methylideneamino]imidazole-4-carboxamide(4-) ⇌ 1-(5-phosphoribosyl)-5'-AMP + H2O  (intracellular)
   Genes: BBR47_52650 or MetaCyc_GHYS_5437_MONOMER

19. R04282
   H(+) + H2O + 4-Imidazolone-5-propanoate ⇌ H(+) + formyl-isoglutamine  (intracellular)

Genes: BBR47_39770, MetaCyc_GHYS_4113_MONOMER, BBR47_42290, MetaCyc_GHYS_4385_MONOMER, BBR47_42300, MetaCyc_GHYS_4386_MONOMER, BBR47_21400, MetaCyc_GHYS_2263_MONOMER, BBR47_31150, BBR47_43520, BBR47_45610, BBR47_56550, MetaCyc_GHYS_3103_MONOMER, MetaCyc_GHYS_3243_MONOMER, MetaCyc_GHYS_4967_MONOMER, MetaCyc_GHYS_5828_MONOMER, BBR47_39680, BBR47_52710, BBR47_52720, MetaCyc_GHYS_5444_MONOMER, MetaCyc_GHYS_5443_MONOMER, BBR47_52700, MetaCyc_GHYS_5442_MONOMER, BBR47_00270, MetaCyc_GHYS_4540_MONOMER, MetaCyc_GHYS_56_MONOMER, BBR47_24790, MetaCyc_GHYS_2604_MONOMER, BBR47_52690, MetaCyc_GHYS_5441_MONOMER, BBR47_52670, MetaCyc_GHYS_5439_MONOMER, BBR47_52650, MetaCyc_GHYS_5437_MONOMER, BBR47_52660, BBR47_52680, MetaCyc_GHYS_5438_MONOMER, MetaCyc_GHYS_5440_MONOMER